Cardiolipin Biosynthesis CL(a-13:0/i-15:0/i-14:0/i-24:0) (SMP0046383, PW047289)

Organism: Homo sapiens
Category: Disease

Description
Cardiolipin (CL) is an important component of the inner mitochondrial membrane where it constitutes about 20% of the total lipid composition. It is essential for the optimal function of numerous enzymes that are involved in mitochondrial energy metabolism. (Wikipedia) Cardiolipin biosynthesis occurs mainly in the mitochondria, but there also exists an alternative synthesis route for CDP-diacylglycerol that takes place in the endoplasmic reticulum. This second route may supplement this pathway. All membrane-localized enzymes are coloured dark green in the image. First, dihydroxyacetone phosphate (or glycerone phosphate) from glycolysis is used by the cytosolic enzyme glycerol-3-phosphate dehydrogenase [NAD(+)] to synthesize sn-glycerol 3-phosphate. Second, the mitochondrial outer membrane enzyme glycerol-3-phosphate acyltransferase esterifies an acyl-group to the sn-1 position of sn-glycerol 3-phosphate to form 1-acyl-sn-glycerol 3-phosphate (lysophosphatidic acid or LPA). Third, the enzyme 1-acyl-sn-glycerol-3-phosphate acyltransferase converts LPA into phosphatidic acid (PA or 1,2-diacyl-sn-glycerol 3-phosphate) by esterifying an acyl-group to the sn-2 position of the glycerol backbone. PA is then transferred to the inner mitochondrial membrane to continue cardiolipin synthesis. Fourth, magnesium-dependent phosphatidate cytidylyltransferase catalyzes the conversion of PA into CDP-diacylglycerol. Fifth, CDP-diacylglycerol--glycerol-3-phosphate 3-phosphatidyltransferase synthesizes phosphatidylglycerophosphate (PGP). Sixth, phosphatidylglycerophosphatase and protein-tyrosine phosphatase dephosphorylates PGP to form phosphatidylglycerol (PG). Last, cardiolipin synthase catalyzes the synthesis of cardiolipin by transferring a phosphatidyl group from a second CDP-diacylglycerol to PG. It requires a divalent metal cation cofactor. Newly synthesized cardiolipins undergo remodeling, a process carried out by the enzyme tafazzin. A mutated tafazzin gene disrupts this post-synthetic remodeling and causes Barth syndrome (BTHS), an X-linked human disease (PMID: 16973164). BTHS patients seem to lack acyl specificity and consequently, many potential cardiolipin species can exist (PMID: 16226238).

Steps
1. NADH + Dihydroxyacetone phosphate + Hydrogen Ion => NAD + Glycerol 3-phosphate; catalyst: Glycerol-3-phosphate dehydrogenase [NAD(+)], cytoplasmic (GPD1)
2. Anteisotridecanoyl-CoA + Glycerol 3-phosphate => Coenzyme A + LPA(a-13:0/0:0); catalyst: Glycerol-3-phosphate acyltransferase 1, mitochondrial (GPAM)
3. Isopentadecanoyl-CoA + LPA(a-13:0/0:0) => Coenzyme A + PA(a-13:0/i-15:0); catalyst: 1-acyl-sn-glycerol-3-phosphate acyltransferase epsilon (AGPAT5)
4. Cytidine triphosphate + PA(a-13:0/i-15:0) => CDP-DG(a-13:0/i-15:0) + Pyrophosphate; catalyst: Phosphatidate cytidylyltransferase 2 (CDS2); EC 2.7.7.41
5. CDP-DG(a-13:0/i-15:0) + Glycerol 3-phosphate => Cytidine monophosphate + PGP(a-13:0/i-15:0); catalyst: CDP-diacylglycerol--glycerol-3-phosphate 3-phosphatidyltransferase, mitochondrial (PGS1); EC 2.7.8.5
6. Water + PGP(a-13:0/i-15:0) => PG(a-13:0/i-15:0) + Phosphate; catalyst: Phosphatidylglycerophosphatase and protein-tyrosine phosphatase 1 (PTPMT1)
7. PG(a-13:0/i-15:0) + CDP-DG(i-14:0/i-24:0) => Cytidine monophosphate + CL(a-13:0/i-15:0/i-14:0/i-24:0); catalyst: Cardiolipin synthase (CRLS1)

Linked pathways
Glycolysis via Dihydroxyacetone phosphate

Proteins
Phosphatidate cytidylyltransferase 2 (CDS2, O95674); Cardiolipin synthase (CRLS1, Q9UJA2); CDP-diacylglycerol--glycerol-3-phosphate 3-phosphatidyltransferase, mitochondrial (PGS1, Q32NB8); Glycerol-3-phosphate acyltransferase 1, mitochondrial (GPAM, Q9HCL2); Glycerol-3-phosphate dehydrogenase [NAD(+)], cytoplasmic (GPD1, P21695); Phosphatidylglycerophosphatase and protein-tyrosine phosphatase 1 (PTPMT1, Q8WUK0); 1-acyl-sn-glycerol-3-phosphate acyltransferase epsilon (AGPAT5, Q9NUQ2)

Metabolites
Anteisotridecanoyl-CoA; CDP-DG(a-13:0/i-15:0); CDP-DG(i-14:0/i-24:0); CL(a-13:0/i-15:0/i-14:0/i-24:0); Coenzyme A; Cytidine monophosphate; Cytidine triphosphate; Dihydroxyacetone phosphate; Glycerol 3-phosphate; Hydrogen Ion; Isopentadecanoyl-CoA; LPA(a-13:0/0:0); NAD; NADH; PA(a-13:0/i-15:0); PG(a-13:0/i-15:0); PGP(a-13:0/i-15:0); Phosphate; Pyrophosphate; Water

References
PMID 16678169, PMID 21173190, PMID 22409430, PMID 18238778, PMID 16460752, PMID 24549054, PMID 7772607, PMID 14702039, PMID 17974005